One subsystem of AGORA2 Lactobacillus paracasei Lc 10, a genome-scale metabolic model of Lactobacillus paracasei Lc 10, version 2.01: 3 reactions and 8 genes.
Reactions are grouped by the subsystem they have in other AGORA2 strains.

- dTTP + D-Glucose 1-phosphate + H+ -> dTDP-glucose(2-) + Diphosphate in the cytoplasm. Glucose-1-Phosphate Thymidylyltransferase (EC 2.7.7.24), encoded by WP_003605605.1 or LCALC10_RS04225.
- dTDP-glucose(2-) -> dTDP-4-dehydro-6-deoxy-alpha-D-glucose(2-) + H2O in the cytoplasm. DTDPglucose 4, 6-Dehydratase (EC 4.2.1.46), encoded by LCALC10_RS04235 or LCALC10_RS00425 or WP_003606280.1 or WP_003605603.1.
- ATP + alpha-D-Ribose 5-phosphate <-> ADP + H+ + D-Ribose 1,5-bisphosphate in the cytoplasm. ATP:D-ribose-5-phosphate 1-phosphotransferase, encoded by LCALC10_RS08165 or WP_003564944.1.

Genes: WP_003605605.1, LCALC10_RS04225, LCALC10_RS08165, WP_003564944.1, LCALC10_RS04235, LCALC10_RS00425, WP_003606280.1, WP_003605603.1

Subsystem: Nucleotide sugar metabolism